KBase model GCF_000695095.2: Terpenoid backbone biosynthesis
Organism: Gemmatimonas phototrophica
12 reactions and 7 genes.
The model file names no subsystems; reactions are grouped by the subsystem or pathway that their identifiers have in BiGG, VMH, KEGG or MetaCyc, so a group may be only a fragment of its pathway.

reaction | equation | compartment | EC | gene rule | PMID
dimethyallyl diphosphate:NADP+ oxidoreductase | NADPH + H+ + 1-Hydroxy-2-methyl-2-butenyl 4-diphosphate → H2O + NADP + DMAPP | cytosol | 1.17.1.2 | GEMMAAP_RS14565 | -
Dimethylallyl-diphosphate:isopentenyl-diphosphate | Isopentenyldiphosphate + DMAPP → PPi + H+ + Geranyldiphosphate | cytosol | 2.5.1.1 | GEMMAAP_RS09810 | -
Geranyl-diphosphate:isopentenyl-diphosphate geranyltrans-transferase | Isopentenyldiphosphate + Geranyldiphosphate → PPi + H+ + Farnesyldiphosphate | cytosol | 2.5.1.10 | GEMMAAP_RS09810 | -
Undecaprenyl diphosphate synthase | 8 Isopentenyldiphosphate + Farnesyldiphosphate ⇌ 8 PPi + 8 H+ + Bactoprenyl diphosphate | cytosol | 2.5.1.31 | GEMMAAP_RS09655 and GEMMAAP_RS05710 | -
(2E,6E)-farnesyl-diphosphate:isopentenyl-diphosphate farnesyltranstransferase (adding 3 isopentenyl units) | 3 Isopentenyldiphosphate + Farnesyldiphosphate → 3 PPi + 3 H+ + all-trans-Hexaprenyl diphosphate | cytosol | 2.5.1.83 | - | -
1-Deoxy-D-xylulose-5-phosphate isomeroreductase | NADP + 2-C-methyl-D-erythritol4-phosphate ⇌ NADPH + H+ + 1-deoxy-D-xylulose5-phosphate | cytosol | 1.1.1.267 | GEMMAAP_RS09645 | -
1-hydroxy-2-methyl-2-(E)-butenyl 4-diphosphate reductase (dmpp) | NADH + H+ + 1-Hydroxy-2-methyl-2-butenyl 4-diphosphate → H2O + NAD + DMAPP | cytosol | 1.17.1.2 | GEMMAAP_RS14565 | -
isopentenyl-diphosphate:NAD+ oxidoreductase | NADH + H+ + 1-Hydroxy-2-methyl-2-butenyl 4-diphosphate → H2O + NAD + Isopentenyldiphosphate | cytosol | 1.17.1.2 | GEMMAAP_RS14565 | -
isopentenyl-diphosphate:NAD(P)+ oxidoreductase | NADPH + H+ + 1-Hydroxy-2-methyl-2-butenyl 4-diphosphate → H2O + NADP + Isopentenyldiphosphate | cytosol | 1.17.1.2 | GEMMAAP_RS14565 | -
CTP: 2-C-Methyl-D-erythritol 4-phosphate cytidylyltransferase | CTP + 2-C-methyl-D-erythritol4-phosphate → PPi + 4--cytidine5-diphospho-2-C-methyl-D-erythritol | cytosol | 2.7.7.60 | - | -
ATP:4-(Cytidine 5'-diphospho)-2-C-methyl-D-erythritol 2-phosphotransferase | ATP + 4--cytidine5-diphospho-2-C-methyl-D-erythritol ⇌ ADP + H+ + 2-phospho-4--cytidine5-diphospho-2-C-methyl-D-erythritol | cytosol | 2.7.1.148 | GEMMAAP_RS07200 | -
2-Phospho-4-(cytidine 5'-diphospho)-2-C-methyl-D-erythritol CMP-lyase (cyclizing) | 2-phospho-4--cytidine5-diphospho-2-C-methyl-D-erythritol ⇌ CMP + 2-C-methyl-D-erythritol2-4-cyclodiphosphate | cytosol | 4.6.1.12 | GEMMAAP_RS08965 | -